One subsystem of Generated by homology with MetaCyc database (JunGeng/Microbiota-D3), a genome-scale metabolic model of Streptococcus sp. C150: 3 reactions and 3 genes.

1. glucokinase;alpha-D-glucopyranose 6-kinase;ATP:D-glucose 6-phosphotransferase;hexokinase, EC 2.7.1.1, 2.7.1.2
   ATP + D-Glucose → ADP + D-glucose-6-phosphate + H+  (system)
   Genes: WP_008534274.1

2. phosphohexose isomerase;phosphoglucose isomerase;glucose-6-phosphate isomerase;Glucose-6-phosphate isomerase;glucose 6-phosphate isomerase, EC 5.3.1.9
   D-glucose-6-phosphate ⇌ beta-D-fructofuranose 6-phosphate  (system)
   Genes: WP_008535742.1

3. fructokinase;ATP:D-fructose 6-phosphotransferase;manno(fructo)kinase, EC 2.7.1.4
   ATP + beta-D-fructofuranose → ADP + beta-D-fructofuranose 6-phosphate + H+  (system)
   Genes: WP_008535580.1

Subsystem: sucrose degradation III (sucrose invertase)